One subsystem of Path2Models BMID000000140657, a genome-scale metabolic model of Aeromonas veronii (strain B565): 14 reactions and 25 genes.
The model assigns no subsystems; reactions are grouped by the KEGG pathway of their KEGG reaction, so a group may be only a fragment of its pathway. Arrows are two-way because the pipeline did not curate directions.

1. O3-acetyl-L-serine:hydrogen-sulfide 2-amino-2-carboxyethyltransferase, EC 2.5.1.47, 2.5.1.49, 2.5.1.65, 4.2.99.8
   acetate + L-cysteine zwitterion <=> O-acetyl-L-serine zwitterion + hydrogen sulfide  (intracellular)
   Genes: B565_2882 or MetaCyc_GHKF_2969_MONOMER
   KEGG R00897

2. acetyl-CoA:L-serine O-acetyltransferase, EC 2.3.1.30
   CoA + O-acetyl-L-serine zwitterion <=> acetyl-CoA(4-) + L-serine  (intracellular)
   Genes: B565_3875 or MetaCyc_GHKF_4006_MONOMER
   KEGG R00586

3. O4-succinyl-L-homoserine:hydrogen sulfide S-(3-amino-3-carboxypropyl)transferase, EC 2.5.1.-, 2.5.1.48, 4.2.99.9
   O-succinyl-L-homoserinate(1-) + hydrogen sulfide <=> homocysteine zwitterion + succinate(2-)  (intracellular)
   Genes: B565_3569
   KEGG R01288

4. hydrogen-sulfide:NADP+ oxidoreductase, EC 1.8.1.2, 1.8.2.2
   3 H2O + 3 NADP(+) + hydrogen sulfide <=> 3 H(+) + 3 NADPH + HSO(3)(-)  (intracellular)
   Genes: B565_0878 or B565_0879 or MetaCyc_GHKF_917_MONOMER or MetaCyc_GHKF_918_MONOMER
   KEGG R00858

5. adenosine 3',5'-bisphosphate,sulfite:oxidized-thioredoxin oxidoreductase (3'-phosphoadenosine-5'-phosphosulfate -forming), EC 1.8.4.8
   H(+) + thioredoxin disulfide + adenosine 3',5'-bisphosphate + HSO(3)(-) <=> thioredoxin + 3'-phosphoadenosine-5'-phosphosulfate  (intracellular)
   Genes: B565_0877
   KEGG R02021

6. ATP:adenylylsulfate 3'-phosphotransferase, EC 2.7.1.25
   H(+) + 3'-phosphoadenosine-5'-phosphosulfate + ADP <=> adenosine 5'-phosphosulfate + ATP  (intracellular)
   Genes: B565_0637 or B565_0795 or B565_3564 or MetaCyc_GHKF_665_MONOMER
   KEGG R00509

7. ATP:sulfate adenylyltransferase, EC 2.7.7.4
   H(+) + ATP + sulfate <=> diphosphate(3-) + adenosine 5'-phosphosulfate  (intracellular)
   Genes: B565_0634 or B565_0635 or MetaCyc_GHKF_662_MONOMER or MetaCyc_GHKF_663_MONOMER or MetaCyc_GHKF_665_MONOMER or MetaCyc_GHKF_1443_MONOMER
   KEGG R00529

8. 3'-Phospho-5'-adenylyl sulfate 3'-phosphohydrolase, EC 3.1.3.7
   H2O + 3'-phosphoadenosine-5'-phosphosulfate <=> adenosine 5'-phosphosulfate + phosphate  (intracellular)
   Genes: B565_0795 or B565_3564 or B565_0637
   KEGG R00508

9. ADP:sulfate adenylyltransferase, EC 2.7.7.5
   H(+) + sulfate + ADP <=> adenosine 5'-phosphosulfate + phosphate  (intracellular)
   Genes: B565_0634 or B565_0635
   KEGG R00530

10. Adenylylsulfate sulfohydrolase, EC 3.6.2.1
   H2O + adenosine 5'-phosphosulfate <=> 2 H(+) + AMP + sulfate  (intracellular)
   Genes: B565_0634 or B565_0635
   KEGG R00531

11. Hydrogen-sulfide:ferredoxin oxidoreductase, EC 1.8.7.1
   8 H(+) + 3 reduced ferredoxin + HSO(3)(-) <=> 3 oxidized ferredoxin + 3 H2O + hydrogen sulfide  (intracellular)
   Genes: B565_0878 or B565_0879
   KEGG R00859

12. hydrogen-sulfide:acceptor oxidoreductase, EC 1.8.99.1
   3 H2O + hydrogen sulfide + an oxidized electron acceptor <=> 6 H(+) + AH2 + HSO(3)(-)  (intracellular)
   Genes: B565_0878 or B565_0879 or MetaCyc_GHKF_1627_MONOMER or MetaCyc_GHKF_1628_MONOMER or MetaCyc_GHKF_1629_MONOMER
   KEGG R00861

13. thiosulfate:cyanide sulfurtranserase, EC 2.8.1.1
   H(+) + hydrogen cyanide + trioxidosulfanidosulfate(1-) <=> H(+) + isothiocyanic acid + HSO(3)(-)  (intracellular)
   Genes: MetaCyc_GHKF_908_MONOMER or MetaCyc_GHKF_4096_MONOMER
   KEGG R01931

14. Succinyl-CoA:L-homoserine O-succinyltransferase, EC 2.3.1.46
   CoA + O-succinyl-L-homoserinate(1-) <=> L-homoserine zwitterion + succinyl-CoA(5-)  (intracellular)
   Genes: B565_0451
   KEGG R01777

Genes: B565_0634, B565_0635, MetaCyc_GHKF_662_MONOMER, MetaCyc_GHKF_663_MONOMER, MetaCyc_GHKF_665_MONOMER, MetaCyc_GHKF_1443_MONOMER, B565_0637, B565_0795, B565_3564, B565_3569, B565_2882, MetaCyc_GHKF_2969_MONOMER, B565_3875, MetaCyc_GHKF_4006_MONOMER, B565_0451, B565_0877, B565_0878, B565_0879, MetaCyc_GHKF_917_MONOMER, MetaCyc_GHKF_918_MONOMER, MetaCyc_GHKF_1627_MONOMER, MetaCyc_GHKF_1628_MONOMER, MetaCyc_GHKF_1629_MONOMER, MetaCyc_GHKF_908_MONOMER, MetaCyc_GHKF_4096_MONOMER

Subsystem: Sulfur metabolism